Citric acid cycle in Staphylococcus aureus M0946
Subsystem of AGORA2 Staphylococcus aureus M0946, a genome-scale metabolic model of Staphylococcus aureus M0946, version 2.01. It holds 22 reactions and 23 genes.

1. aconitase (half-reaction A, Citrate hydro-lyase), EC 4.2.1.3
   Citrate ⇌ cis-Aconitate + H2O  (cytosol)
   Genes: unknown gene and WUK_RS14150
   MetaNetX MNXR443

2. aconitase (half-reaction B, Isocitrate hydro-lyase), EC 4.2.1.3
   cis-Aconitate + H2O ⇌ Isocitrate  (cytosol)
   Genes: WUK_RS14150 and unknown gene
   MetaNetX MNXR30609

3. isocitrate dehydrogenase NAD irreversible
   Isocitrate + NAD+ → 2-Oxoglutarate + CO2 + NADH  (cytosol)

4. 2-oxoglutarate synthase (rev), EC 1.2.7.3
   CO2 + Reduced ferredoxin + Succinyl-CoA ⇌ 2-Oxoglutarate + CoA + Oxidized ferredoxin + H+  (cytosol)
   Genes: WUK_RS14590 or WUK_RS14585
   MetaNetX MNXR84838

5. 2-oxoglutarate dehydrogenase, EC 1.2.4.2
   2-Oxoglutarate + H+ + Thiamine diphosphate → 3-Carboxy-1-hydroxypropyl-ThPP + CO2  (cytosol)
   Genes: 1169255.3.1891_11.peg or 1169255.3.1892_12.peg
   MetaNetX MNXR70375

6. 3-Carboxy-1-hydroxypropyl-ThPP:lipoamide, EC 1.2.4.2
   3-Carboxy-1-hydroxypropyl-ThPP + lipoamide ⇌ S-Succinyldihydrolipoamide + Thiamine diphosphate  (cytosol)
   Genes: 1169255.3.1891_11.peg or 1169255.3.1892_12.peg
   MetaNetX MNXR79613

7. Isocitrate Dehydrogenase (NADP), EC 1.1.1.42
   Isocitrate + NADP+ → 2-Oxoglutarate + CO2 + NADPH  (cytosol)
   Genes: 1169255.3.1538_7.peg

8. Oxaloacetate synthase, reversible, EC 2.3.3.1, 2.3.3.3, 4.1.3.7
   Citrate + CoA + H+ ⇌ Acetyl-CoA + H2O + Oxaloacetate  (cytosol)
   Genes: 1169255.3.1537.peg
   MetaNetX MNXR1298

9. Malate Dehydrogenase, EC 1.1.1.299, 1.1.1.37
   L-malate + NAD+ ⇌ H+ + NADH + Oxaloacetate  (cytosol)
   Genes: 1169255.3.277_38.peg or 1169255.3.623_38.peg
   Rhea 21435; KEGG R00342; MetaNetX MNXR101439

10. phosphoenolpyruvate carboxykinase, EC 4.1.1.49
   ATP + Oxaloacetate → ADP + CO2 + Phosphoenolpyruvate  (cytosol)
   Genes: 1169255.3.1440_20.peg

11. succinate dehyrdogenase, EC 1.3.99.1
   FADH2 + Ubiquinone-8 ⇌ FAD + Ubiquinol-8  (cytosol)
   Genes: (WUK_RS15270 and WUK_RS15265) or WUK_RS15275
   MetaNetX MNXR84240

12. fumarate reductase, EC 1.3.99.1
   Fumarate + Ubiquinol-8 → Ubiquinone-8 + Succinate  (cytosol)

13. succinate dehydrogenase, EC 1.3.5.2
   FAD + Succinate ⇌ FADH2 + Fumarate  (cytosol)
   Genes: WUK_RS15275 and WUK_RS15265 and WUK_RS15270
   MetaNetX MNXR82874

14. Fumarase, EC 4.2.1.2
   Fumarate + H2O ⇌ L-malate  (cytosol)
   Genes: 1169255.3.1371_36.peg
   Rhea 12463; KEGG R01082; MetaNetX MNXR99705

15. (S)-Malate:FAD oxidoreductase, irreversible
   FAD + L-malate → FADH2 + Oxaloacetate  (cytosol)
   Genes: WUK_RS07510 or WUK_RS08610

16. Malate dehydrogenase (ubiquinone 8 as acceptor), EC 1.1.5.4
   L-malate + Ubiquinone-8 → Oxaloacetate + Ubiquinol-8  (cytosol)
   Genes: 1169255.3.850_40.peg
   MetaNetX MNXR69427

17. Malate dehydrogenase (menaquinone 8 as acceptor), EC 1.1.5.4
   L-malate + Menaquinone 8 → Menaquinol 8 + Oxaloacetate  (cytosol)
   Genes: 1169255.3.850_40.peg
   MetaNetX MNXR26688

18. malic enzyme (NAD), EC 1.1.1.38
   L-malate + NAD+ → CO2 + NADH + Pyruvate  (cytosol)
   Genes: WUK_RS16740
   MetaNetX MNXR3470

19. succinate dehydrogenase (irreversible), EC 1.3.5.2
   Ubiquinone-8 + Succinate → Fumarate + Ubiquinol-8  (cytosol)
   Genes: 1169255.3.2182_28.peg or 1169255.3.2183_27.peg or 1169255.3.2184_32.peg
   MetaNetX MNXR69008

20. succinate dehydrogenase (irreversible) (menaquinone8)
   Menaquinone 8 + Succinate → Fumarate + Menaquinol 8  (cytosol)
   Genes: 1169255.3.2182_28.peg or 1169255.3.2183_27.peg or 1169255.3.2184_32.peg

21. succinyl-CoA synthetase (ADP-forming), EC 6.2.1.5
   ATP + CoA + Succinate ⇌ ADP + phosphate + Succinyl-CoA  (cytosol)
   Genes: 1169255.3.2087_20.peg or 1169255.3.2088_21.peg
   MetaNetX MNXR4958

22. succinyl-CoA:enzyme N6-(dihydrolipoyl)lysine S-succinyltransferase, irreversible
   dihydrolipoamide + Succinyl-CoA → S-Succinyldihydrolipoamide + CoA  (cytosol)
   Genes: 1169255.3.1891_11.peg or 1169255.3.1892_12.peg

Genes: 1169255.3.1891_11.peg, 1169255.3.1892_12.peg, WUK_RS14150, 1169255.3.1371_36.peg, 1169255.3.1538_7.peg, WUK_RS07510, WUK_RS08610, 1169255.3.277_38.peg, 1169255.3.623_38.peg, 1169255.3.850_40.peg, WUK_RS16740, 1169255.3.1537.peg, WUK_RS14590, WUK_RS14585, 1169255.3.1440_20.peg, WUK_RS15275, WUK_RS15265, WUK_RS15270, 1169255.3.2182_28.peg, 1169255.3.2183_27.peg, 1169255.3.2184_32.peg, 1169255.3.2087_20.peg, 1169255.3.2088_21.peg